BiGGr 562_50211: Metabolite Repair
Organism: Escherichia coli (genome 562.50211)
8 reactions and 2 genes.
The model file names no subsystems; reactions are grouped by the subsystem or pathway that their identifiers have in BiGG, VMH, KEGG or MetaCyc, so a group may be only a fragment of its pathway.

- ADP(3-) + (S)-NADPHX(4-) → adenosine 5'-monophosphate(2-) + hydron + NADPH(4-) + phosphate in the cytosol. NADPHX dehydratase, encoded by EGPMNBGA_02997.
- H2O + NADPH(4-) → (R)-NADPHX(4-) in the cytosol. NADPH hydratase, encoded by EGPMNBGA_00940.
- (R)-NADPHX(4-) ⇌ (S)-NADPHX(4-) in the cytosol. NADPHX epimerase, encoded by EGPMNBGA_02997.
- H2O + NADPH(4-) → (S)-NADPHX(4-) in the cytosol. NADPH hydratase, encoded by EGPMNBGA_00940.
- H2O + NADH(2-) → (R)-NADHX(2-) in the cytosol. NADH hydratase, encoded by EGPMNBGA_00940.
- (S)-NADHX(2-) ⇌ (R)-NADHX(2-) in the cytosol. NADHX epimerase, encoded by EGPMNBGA_02997.
- ADP(3-) + (S)-NADHX(2-) → adenosine 5'-monophosphate(2-) + hydron + NADH(2-) + phosphate in the cytosol. NADHX dehydratase, encoded by EGPMNBGA_02997.
- H2O + NADH(2-) → (S)-NADHX(2-) in the cytosol. NADH hydratase, encoded by EGPMNBGA_00940.